pathway_annotated_M_model (cdalldorf/coralme): PHAs Metabolism
Organism: an organism or community that the file does not name
28 reactions and 3 genes.
The model file names no subsystems; reactions are grouped by the subsystem or pathway that their identifiers have in BiGG, VMH, KEGG or MetaCyc, so a group may be only a fragment of its pathway.

reaction | equation | compartment | EC | gene rule | PMID
3HAACOAT100: 3 Hydroxyacyl ACPCoA Transacylase | (R)-3-Hydroxydecanoyl-[acyl-carrier protein] + CoA <=> Acyl carrier protein + (R)-Hydroxydecanoyl-CoA | cytosol | 2.4.1.- | G_PA14_54830 [NCTC13359_05300] or G_PA14_19100 [NCTC13359_01988] | -
3HAACOAT120: 3 Hydroxyacyl ACPCoA Transacylase | (R)-3-Hydroxydodecanoyl-[acyl-carrier protein] + CoA <=> Acyl carrier protein + (R)-3-Hydroxydodecanoyl-CoA | cytosol | 2.4.1.- | G_PA14_54830 [NCTC13359_05300] or G_PA14_19100 [NCTC13359_01988] | -
3HAACOAT140: 3 Hydroxyacyl ACPCoA Transacylase | (R)-3-Hydroxytetradecanoyl-[acyl-carrier protein] + CoA <=> Acyl carrier protein + (R)-3-hydroxytetradecanoyl-coa | cytosol | 2.4.1.- | G_PA14_54830 [NCTC13359_05300] or G_PA14_19100 [NCTC13359_01988] | -
3HAACOAT60: 3 Hydroxyacyl ACPCoA Transacylase | (R)-3-Hydroxyhexanoyl-[acyl-carrier protein] + CoA <=> Acyl carrier protein + (R)-Hydroxyhexanoyl-CoA | cytosol | 2.4.1.- | G_PA14_54830 [NCTC13359_05300] or G_PA14_19100 [NCTC13359_01988] | -
3HAACOAT80: 3 Hydroxyacyl ACPCoA Transacylase | (R)-3-Hydroxyoctanoyl-[acyl-carrier protein] + CoA <=> Acyl carrier protein + (R)-Hydroxyoctanoyl-CoA | cytosol | 2.4.1.- | G_PA14_54830 [NCTC13359_05300] or G_PA14_19100 [NCTC13359_01988] | -
3HAACOAT141: 3 Hydroxyacyl ACPCoA Transacylase | (R)-3-hydroxy-cis-myristol-7-eoyl-[acyl-carrier protein] + CoA <=> Acyl carrier protein + (R)-3-hydroxy-cis-myristol-7-eoyl-CoA | cytosol | 2.4.1.- | G_PA14_54830 [NCTC13359_05300] or G_PA14_19100 [NCTC13359_01988] | -
3HAACOAT121: 3 Hydroxyacyl ACPCoA Transacylase | (R)-3-hydroxy-cis-dodec-5-enoyl-[acyl-carrier protein] + CoA <=> Acyl carrier protein + (R)-Hydroxydodecanoyl-5-en-CoA | cytosol | 2.4.1.- | G_PA14_54830 [NCTC13359_05300] or G_PA14_19100 [NCTC13359_01988] | -
RHACOAR121d5: R  Hydroxyacyl CoANADP oxidoreductase | 3 oxo 5Z dodedecenyl CoA + H+ + NADPH <=> (R)-Hydroxydodecanoyl-5-en-CoA + NADP+ | cytosol | 1.1.1.100 | G_PA14_25660 [NCTC13359_02574] | -
RHACOAR141d7: R  Hydroxyacyl CoANADP oxidoreductase | 3 oxo 7Z tetradecenyl CoA + H+ + NADPH <=> (R)-3-hydroxy-cis-myristol-7-eoyl-CoA + NADP+ | cytosol | 1.1.1.100 | G_PA14_25660 [NCTC13359_02574] | -
RHACOAR80: 3R  3 Hydroxyacyl CoANADP oxidoreductase | 3-Oxooctanoyl-CoA + H+ + NADPH <=> (R)-Hydroxyoctanoyl-CoA + NADP+ | cytosol | 1.1.1.36, 1.1.1.100 | G_PA14_25660 [NCTC13359_02574] | -
RHACOAR60: 3R  3 Hydroxyacyl CoANADP oxidoreductase | 3-Oxohexanoyl-CoA + H+ + NADPH <=> (R)-Hydroxyhexanoyl-CoA + NADP+ | cytosol | 1.1.1.36, 1.1.1.100 | G_PA14_25660 [NCTC13359_02574] | -
RHACOAR140: 3R  3 Hydroxyacyl CoANADP oxidoreductase | 3-Oxotetradecanoyl-CoA + H+ + NADPH <=> (R)-3-hydroxytetradecanoyl-coa + NADP+ | cytosol | 1.1.1.36, 1.1.1.100 | G_PA14_25660 [NCTC13359_02574] | -
RHACOAR120: R  Hydroxyacyl CoANADP oxidoreductase | 3-Oxododecanoyl-CoA + H+ + NADPH <=> (R)-3-Hydroxydodecanoyl-CoA + NADP+ | cytosol | 1.1.1.100 | G_PA14_25660 [NCTC13359_02574] | -
RHACOAR100: 3R  3 Hydroxyacyl CoANADP oxidoreductase | 3-Oxodecanoyl-CoA + H+ + NADPH <=> (R)-Hydroxydecanoyl-CoA + NADP+ | cytosol | 1.1.1.36, 1.1.1.100 | G_PA14_25660 [NCTC13359_02574] | -
RHACOAR101: 3R  3 Hydroxyacyl CoANADP oxidoreductase | 3 oxo 4Z decenoyl CoA + H+ + NADPH <=> 3 Hydroxy 4Z decenoyl CoA + NADP+ | cytosol | 1.1.1.100 | G_PA14_25660 [NCTC13359_02574] | -
RHACOAR142: R  Hydroxyacyl CoANADP oxidoreductase | 3 oxo 5Z 8Z tetradec dienyl CoA + H+ + NADPH <=> 3 hydroxy 5Z 8Z tetradecedienyl CoA + NADP+ | cytosol | 1.1.1.100 | G_PA14_25660 [NCTC13359_02574] | -
RHACOARP70: R  Hydroxyacyl CoANADP oxidoreductase | 3 Oxophenylheptanoyl CoA + H+ + NADPH <=> 3 Hydroxyphenylheptanoyl CoA + NADP+ | cytosol | 1.1.1.100 | G_PA14_25660 [NCTC13359_02574] | -
RHACOAR70: 3R  3 Hydroxyacyl CoANADP oxidoreductase | 3 oxoheptanoyl CoA + H+ + NADPH <=> 3 Hydroxyheptanoyl CoA + NADP+ | cytosol | 1.1.1.100 | G_PA14_25660 [NCTC13359_02574] | -
RHACOARP80: R  Hydroxyacyl CoANADP oxidoreductase | 3 Oxophenyloctanoyl CoA + H+ + NADPH <=> 3 Hydroxyphenyloctanoyl CoA + NADP+ | cytosol | 1.1.1.100 | G_PA14_25660 [NCTC13359_02574] | -
RHACOARP90: R  Hydroxyacyl CoANADP oxidoreductase | 3 Oxophenylnonanoyl CoA + H+ + NADPH <=> 3 Hydroxyphenylnonanoyl CoA + NADP+ | cytosol | 1.1.1.100 | G_PA14_25660 [NCTC13359_02574] | -
RHACOARP60: R  Hydroxyacyl CoANADP oxidoreductase | 3 Oxophenylhexanoyl CoA + H+ + NADPH <=> 3 Hydroxyphenylhexanoyl CoA + NADP+ | cytosol | 1.1.1.100 | G_PA14_25660 [NCTC13359_02574] | -
RHACOAR121d6: R  Hydroxyacyl CoANADP oxidoreductase | 3 oxo 6Z dodedecenyl CoA + H+ + NADPH <=> 3 hydroxy 6Z dodedecenyl CoA + NADP+ | cytosol | 1.1.1.100 | G_PA14_25660 [NCTC13359_02574] | -
RHACOAR90: 3R  3 Hydroxyacyl CoANADP oxidoreductase | 3 Oxononanoyl CoA + H+ + NADPH <=> 3 Hydroxynonanoyl CoA + NADP+ | cytosol | 1.1.1.100 | G_PA14_25660 [NCTC13359_02574] | -
RHACOART60: R  Hydroxyacyl CoANADP oxidoreductase | 3 Oxo 6 acetylthiohexanoyl CoA + H+ + NADPH <=> 3 Hydroxy 6 acetylthiohexanoyl CoA + NADP+ | cytosol | 1.1.1.100 | G_PA14_25660 [NCTC13359_02574] | -
RHACOAR141d5: R  Hydroxyacyl CoANADP oxidoreductase | 3 oxo 5Z tetradecenyl CoA + H+ + NADPH <=> 3 hydroxy 5Z tetradecenyl CoA + NADP+ | cytosol | 1.1.1.100 | G_PA14_25660 [NCTC13359_02574] | -
RHACOARP40: R  Hydroxyacyl CoANADP oxidoreductase | 3 Oxophenylbutanoyl CoA + H+ + NADPH <=> 3 Hydroxyphenylbutanoyl CoA + NADP+ | cytosol | 1.1.1.100 | G_PA14_25660 [NCTC13359_02574] | -
RHACOARP50: R  Hydroxyacyl CoANADP oxidoreductase | 3 Oxophenylpentanoyl CoA + H+ + NADPH <=> 3 Hydroxyphenylpentanoyl CoA + NADP+ | cytosol | 1.1.1.100 | G_PA14_25660 [NCTC13359_02574] | -
RHACOARP100: R  Hydroxyacyl CoANADP oxidoreductase | 3 Oxophenyldecanoyl CoA + H+ + NADPH <=> 3 Hydroxyphenyldecanoyl CoA + NADP+ | cytosol | 1.1.1.100 | G_PA14_25660 [NCTC13359_02574] | -